AGORA2 Streptococcus parasanguinis SK236: CoA synthesis
Organism: Streptococcus parasanguinis SK236
10 reactions and 11 genes.

reaction | equation | compartment | EC | gene rule | PMID
2 dehydropantoate formaldehyde lyase 3 methyl 2 oxobutanoate forming | 2-Dehydropantoate <-> 3-methyl-2-oxobutanoate + formaldehyde | cytosol | - | HMPREF9962_RS09495 | -
acyl-carrier protein synthase | apoprotein + CoA -> acyl carrier protein + H+ + adenosine 3,5-bismonophosphate(4-) | cytosol | 2.7.8.7 | HMPREF9962_RS06640 | -
2 dehydropantoate 2 reductase | 2-Dehydropantoate + H+ + NADPH <-> NADP+ + (R)-Pantoate | cytosol | 1.1.1.169 | (WP_003013851.1 or HMPREF9962_RS08930) or WP_003013883.1 or WP_003013883.1 | -
Pantothenate Kinase | ATP + (R)-Pantothenate -> D-4-Phosphopantothenate + ADP + H+ | cytosol | 2.7.1.33 | 1035185.3.266_7.peg | -
Phosphopantothenate-Cysteine Ligase | D-4-Phosphopantothenate + ATP + L-cysteine -> N-((R)-4-Phosphopantothenoyl)-L-cysteine + AMP + H+ + Diphosphate | cytosol | 6.3.2.-, 6.3.2.5 | HMPREF9962_RS02285 | -
Phosphopantothenoylcysteine Decarboxylase | N-((R)-4-Phosphopantothenoyl)-L-cysteine + H+ -> CO2 + Pantetheine 4-phosphate | cytosol | 4.1.1.36 | 1035185.3.447.peg | -
Phosphopantetheine Adenylyltransferase (Ec 2.7.7.3) | ATP + H+ + Pantetheine 4-phosphate -> Dephospho-CoA + Diphosphate | cytosol | - | 1035185.3.832_15.peg | -
Dephospho Coenzyme A Kinase | ATP + Dephospho-CoA -> ADP + CoA + H+ | cytosol | 2.7.1.24 | 1035185.3.1456_12.peg | -
ATP:Pantothenate 4-Phosphotransferase | ATP + pantetheine <-> ADP + H+ + Pantetheine 4-phosphate | cytosol | 2.7.1.33 | 1035185.3.266_7.peg | -
(R)-4-Phosphopantothenate:L-Cysteine Ligase Ec:6.3.2.5 | D-4-Phosphopantothenate + CTP + L-cysteine -> N-((R)-4-Phosphopantothenoyl)-L-cysteine + CMP + H+ + Diphosphate | cytosol | 6.3.2.5 | 1035185.3.446.peg | -

Genes: HMPREF9962_RS09495, HMPREF9962_RS06640, 1035185.3.1456_12.peg, WP_003013851.1, HMPREF9962_RS08930, WP_003013883.1, 1035185.3.266_7.peg, 1035185.3.447.peg, HMPREF9962_RS02285, 1035185.3.832_15.peg, 1035185.3.446.peg